bin2_IDBA_re-assembly_contigs.fa_assembly.RAST.mdl (vicru93/Community-scale-metabolic-modelling-in-AD): Pentose and glucuronate interconversions
Organism: an organism or community that the file does not name
13 reactions and 25 genes.
The model file names no subsystems; reactions are grouped by the subsystem or pathway that their identifiers have in BiGG, VMH, KEGG or MetaCyc, so a group may be only a fragment of its pathway.

1. ATP:D-ribulose 5-phosphotransferase, EC 2.7.1.16, 2.7.1.47
   ATP + D-Ribulose => ADP + H+ + D-Ribulose5-phosphate  (cytosol)
   Genes: bin2_IDBA_re-assembly_contigs.fa_assembly.RAST.CDS.2985 and bin2_IDBA_re-assembly_contigs.fa_assembly.RAST.CDS.1861 and bin2_IDBA_re-assembly_contigs.fa_assembly.RAST.CDS.2985_mRNA and bin2_IDBA_re-assembly_contigs.fa_assembly.RAST.CDS.1861_mRNA
   Rhea 17604; KEGG R01526; MetaNetX MNXR103432

2. L-Arabinose aldose-ketose-isomerase, EC 5.3.1.4
   L-Arabinose <=> L-Ribulose  (cytosol)
   Genes: bin2_IDBA_re-assembly_contigs.fa_assembly.RAST.CDS.1859 and bin2_IDBA_re-assembly_contigs.fa_assembly.RAST.CDS.1859_mRNA
   Rhea 14824; KEGG R01761; MetaNetX MNXR107160, MNXR140013

3. ATP:L-ribulose 5-phosphotransferase, EC 2.7.1.16
   ATP + L-Ribulose => ADP + H+ + L-ribulose-5-phosphate  (cytosol)
   Genes: bin2_IDBA_re-assembly_contigs.fa_assembly.RAST.CDS.2985 and bin2_IDBA_re-assembly_contigs.fa_assembly.RAST.CDS.1861 and bin2_IDBA_re-assembly_contigs.fa_assembly.RAST.CDS.2985_mRNA and bin2_IDBA_re-assembly_contigs.fa_assembly.RAST.CDS.1861_mRNA
   Rhea 22073, 22075; KEGG R02439; MetaNetX MNXR103433

4. L-ribulose-5-phosphate 4-epimerase, EC 5.1.3.4
   L-ribulose-5-phosphate <=> D-Xylulose5-phosphate  (cytosol)
   Genes: bin2_IDBA_re-assembly_contigs.fa_assembly.RAST.CDS.1860 and bin2_IDBA_re-assembly_contigs.fa_assembly.RAST.CDS.1860_mRNA
   Rhea 22371; KEGG R05850; MetaNetX MNXR103434

5. D-xylose aldose-ketose-isomerase, EC 5.3.1.5
   Xylose <=> D-Lyxulose  (cytosol)
   Genes: bin2_IDBA_re-assembly_contigs.fa_assembly.RAST.CDS.2183
   Rhea 22819; KEGG R01432; MetaNetX MNXR141878, MNXR105253

6. ATP:D-xylulose 5-phosphotransferase, EC 2.7.1.17
   ATP + D-Lyxulose => ADP + H+ + D-Xylulose5-phosphate  (cytosol)
   Genes: bin2_IDBA_re-assembly_contigs.fa_assembly.RAST.CDS.951 and bin2_IDBA_re-assembly_contigs.fa_assembly.RAST.CDS.2185_mRNA and bin2_IDBA_re-assembly_contigs.fa_assembly.RAST.CDS.951_mRNA and bin2_IDBA_re-assembly_contigs.fa_assembly.RAST.CDS.2185
   Rhea 10967, 10965; KEGG R01639; MetaNetX MNXR105255

7. UTP:alpha-D-glucose-1-phosphate uridylyltransferase, EC 2.7.7.9
   UTP + Glucose-1-phosphate => PPi + UDP-glucose  (cytosol)
   Genes: bin2_IDBA_re-assembly_contigs.fa_assembly.RAST.CDS.3326_mRNA and bin2_IDBA_re-assembly_contigs.fa_assembly.RAST.CDS.2828 and bin2_IDBA_re-assembly_contigs.fa_assembly.RAST.CDS.3326 and bin2_IDBA_re-assembly_contigs.fa_assembly.RAST.CDS.2828_mRNA
   Rhea 19892; KEGG R00289; MetaNetX MNXR100022, MNXR140068

8. UDP-glucose:NAD+ 6-oxidoreductase, EC 1.1.1.22
   H2O + 2 NAD + UDP-glucose <=> 2 NADH + 3 H+ + UDPglucuronate  (cytosol)
   Genes: bin2_IDBA_re-assembly_contigs.fa_assembly.RAST.CDS.2526 and bin2_IDBA_re-assembly_contigs.fa_assembly.RAST.CDS.2526_mRNA
   Rhea 23597, 23599; KEGG R00286; MetaNetX MNXR105063

9. D-Galacturonate aldose-ketose-isomerase, EC 5.3.1.12
   D-Galacturonate <=> D-Tagaturonate  (cytosol)
   Genes: bin2_IDBA_re-assembly_contigs.fa_assembly.RAST.CDS.1305 and bin2_IDBA_re-assembly_contigs.fa_assembly.RAST.CDS.1305_mRNA
   Rhea 27705; KEGG R01983; MetaNetX MNXR100469, MNXR115902

10. D-Galacturonate aldose-ketose-isomerase, EC 5.3.1.12
   galacturonate <=> D-Tagaturonate  (cytosol)
   Genes: bin2_IDBA_re-assembly_contigs.fa_assembly.RAST.CDS.1305 and bin2_IDBA_re-assembly_contigs.fa_assembly.RAST.CDS.1305_mRNA
   KEGG R01983

11. ATP:L-xylulose 1-phosphotransferase, EC 2.7.1.5
   ATP + L-Lyxulose => ADP + H+ + L-Xylulose 1-phosphate  (cytosol)
   Genes: bin2_IDBA_re-assembly_contigs.fa_assembly.RAST.CDS.1159 and bin2_IDBA_re-assembly_contigs.fa_assembly.RAST.CDS.1159_mRNA
   KEGG R01902; MetaNetX MNXR139076

12. D-Mannonate:NAD+ 5-oxidoreductase, EC 1.1.1.57
   NAD + D-Mannonate <=> NADH + H+ + D-Fructuronate  (cytosol)
   Genes: bin2_IDBA_re-assembly_contigs.fa_assembly.RAST.CDS.2689_mRNA and bin2_IDBA_re-assembly_contigs.fa_assembly.RAST.CDS.2689
   KEGG R02454; MetaNetX MNXR101389

13. D-glucuronate aldose-ketose-isomerase, EC 5.3.1.12
   Glucuronate <=> D-Fructuronate  (cytosol)
   Genes: bin2_IDBA_re-assembly_contigs.fa_assembly.RAST.CDS.1305 and bin2_IDBA_re-assembly_contigs.fa_assembly.RAST.CDS.1305_mRNA
   KEGG R01482; MetaNetX MNXR100468, MNXR115923